AGORA2 Lactobacillus ruminis SPM0211: Lipopolysaccharide biosynthesis
Organism: Lactobacillus ruminis SPM0211
3 reactions and 4 genes.
Reactions are grouped by the subsystem they have in other AGORA2 strains.

reaction | equation | compartment | EC | gene rule | PMID
GLCTR3: glucosyltransferase III (LPS core synthesis) | glucosyl-galactosyl-glucosyl-inner core oligosaccharide lipid A + UDPglucose => glucosyl-glucosyl-galactosyl-glucosyl-inner core oligosaccharide lipid A + H+ + UDP | cytoplasm | 2.4.1.- | LRU_RS06170 | -
KDOCT2: 3-deoxy-manno-octulosonate cytidylyltransferase | CTP + 3-Deoxy-D-manno-2-octulosonate => CMP-3-deoxy-D-manno-octulosonate + Diphosphate | cytoplasm | 2.7.7.38 | LRU_RS01725 or WP_003694051.1 | -
TDPDRRr: dTDP-4-dehydrorhamnose reductase, reversible | dTDP-4-dehydro-6-deoxy-L-mannose(2-) + H+ + NADPH <=> dTDP-L-rhamnose + NADP+ | cytoplasm | 1.1.1.133 | LRU_RS06615 or LRU_RS06615 | -